Cytophaga hutchinsonii ATCC 33406 (ModelSEED/ProjectNotebooks): Fatty acid elongation
Organism: Cytophaga hutchinsonii ATCC 33406
18 reactions and 5 genes.
The model file names no subsystems; reactions are grouped by the subsystem or pathway that their identifiers have in BiGG, VMH, KEGG or MetaCyc, so a group may be only a fragment of its pathway.

1. (S)-3-Hydroxydodecanoyl-CoA hydro-lyase, EC 4.2.1.17, 4.2.1.74
   (S)-3-Hydroxydodecanoyl-CoA <-> H2O + (2E)-Dodecenoyl-CoA  (cytosol)
   Genes: peg_3036 or peg_17

2. (S)-3-Hydroxytetradecanoyl-CoA:NAD+ oxidoreductase, EC 1.1.1.211, 1.1.1.35
   NAD + (S)-3-Hydroxytetradecanoyl-CoA <-> H+ + 3-Oxotetradecanoyl-CoA + NADH  (cytosol)
   Genes: peg_3419

3. Lauroyl-CoA:acetyl-CoA C-acyltransferase, EC 2.3.1.16
   Lauroyl-CoA + Acetyl-CoA <-> 3-Oxotetradecanoyl-CoA + CoA  (cytosol)
   Genes: peg_3418

4. (S)-Hydroxyhexanoyl-CoA hydro-lyase, EC 4.2.1.-, 4.2.1.17, 4.2.1.74
   (S)-Hydroxyhexanoyl-CoA <-> H2O + (2E)-Hexenoyl-CoA  (cytosol)
   Genes: peg_3036 or peg_17

5. (S)-3-Hydroxyhexadecanoyl-CoA hydro-lyase, EC 4.2.1.17, 4.2.1.74
   (S)-3-Hydroxyhexadecanoyl-CoA <-> H2O + (2E)-Hexadecenoyl-CoA  (cytosol)
   Genes: peg_3036 or peg_17

6. (S)-Hydroxydecanoyl-CoA:NAD+ oxidoreductase, EC 1.1.1.211, 1.1.1.35
   NAD + (S)-Hydroxydecanoyl-CoA <-> 3-Oxodecanoyl-CoA + H+ + NADH  (cytosol)
   Genes: peg_3419

7. Octanoyl-CoA:acetyl-CoA C-acyltransferase, EC 2.3.1.16
   Octanoyl-CoA + Acetyl-CoA <-> 3-Oxodecanoyl-CoA + CoA  (cytosol)
   Genes: peg_3418

8. Decanoyl-CoA:acetyl-CoA C-acyltransferase, EC 2.3.1.16
   Acetyl-CoA + Decanoyl-CoA <-> 3-Oxododecanoyl-CoA + CoA  (cytosol)
   Genes: peg_3418

9. (S)-3-Hydroxydodecanoyl-CoA:NAD+ oxidoreductase, EC 1.1.1.211, 1.1.1.35
   (S)-3-Hydroxydodecanoyl-CoA + NAD <-> H+ + 3-Oxododecanoyl-CoA + NADH  (cytosol)
   Genes: peg_3419

10. (S)-3-Hydroxytetradecanoyl-CoA hydro-lyase, EC 4.2.1.17, 4.2.1.74
   (S)-3-Hydroxytetradecanoyl-CoA <-> H2O + (2E)-Tetradecenoyl-CoA  (cytosol)
   Genes: peg_3036 or peg_17

11. Hexanoyl-CoA:acetyl-CoA C-acyltransferase, EC 2.3.1.16
   Acetyl-CoA + Hexanoyl-CoA <-> 3-Oxooctanoyl-CoA + CoA  (cytosol)
   Genes: peg_3418

12. (S)-Hydroxyoctanoyl-CoA:NAD+ oxidoreductase, EC 1.1.1.211, 1.1.1.35
   NAD + (S)-Hydroxyoctanoyl-CoA <-> H+ + 3-Oxooctanoyl-CoA + NADH  (cytosol)
   Genes: peg_3419

13. (S)-Hydroxyoctanoyl-CoA hydro-lyase, EC 4.2.1.17, 4.2.1.74
   (S)-Hydroxyoctanoyl-CoA <-> H2O + (2E)-Octenoyl-CoA  (cytosol)
   Genes: peg_3036 or peg_17

14. (S)-Hydroxydecanoyl-CoA hydro-lyase, EC 4.2.1.17, 4.2.1.74
   (S)-Hydroxydecanoyl-CoA <-> H2O + (2E)-Decenoyl-CoA  (cytosol)
   Genes: peg_3036 or peg_17

15. (S)-Hydroxyhexanoyl-CoA:NAD+ oxidoreductase, EC 1.1.1.211, 1.1.1.35
   (S)-Hydroxyhexanoyl-CoA + NAD <-> H+ + 3-Oxohexanoyl-CoA + NADH  (cytosol)
   Genes: peg_3419

16. Acetyl-CoA:acetyl-CoA C-acetyltransferase, EC 2.3.1.16, 2.3.1.9
   Acetyl-CoA + Butyryl-CoA <-> 3-Oxohexanoyl-CoA + CoA  (cytosol)
   Genes: peg_3418 or peg_1824

17. (S)-3-Hydroxyhexadecanoyl-CoA:NAD+ oxidoreductase, EC 1.1.1.211, 1.1.1.35
   NAD + (S)-3-Hydroxyhexadecanoyl-CoA <-> H+ + 3-Oxopalmitoyl-CoA + NADH  (cytosol)
   Genes: peg_3419

18. myristoyl-CoA:acetylCoA C-myristoyltransferase, EC 2.3.1.155, 2.3.1.16
   Myristoyl-CoA + Acetyl-CoA <-> 3-Oxopalmitoyl-CoA + CoA  (cytosol)
   Genes: peg_3418